# Ketogluconate Metabolism (SMP0462631)

Organism: Pseudomonas putida W619
Category: Metabolite Pathway / Metabolic
Propagated by homology from SMP0002017

## Description
The ketogluconate metabolism starts with the degradation of 2,5-didehydro-D-gluconate either through a NADPH dependent 2,5-diketo-D-gluconate reductase resulting in the release of a NADP and 5-dehydro-D-gluconate or through a NADPH dependent 2,5-diketo-D-gluconate reductase protein complex resulting in the release of a NADP and a 2-keto-L-gulonate. The 2-keto-L-gulonate interacts with a NADPH 2-keto-L-gulonate reductase resulting in a NADP and a L-idonate. The L-idonate interacts with a NADP L-idonate 5-dehydrogenase resulting in the release of hydrogen ion, a NADPH and a 5-dehydro-D-gluconate. The 5-dehydro-D-gluconate interacts with a NADPH driven 5-keto-D-gluconate 5-reductase resulting in the release of a NADP and a D-gluconate. The other way to produce D-gluconate is by having 2,5-Didehydro-D-gluconate interacting with a NADPH and hydrogen ion resulting in the release of a NADP and a 2-keto-D-gluconate which then interact with NADPH a 2-keto-D-gluconate reductase resulting in a NADP and a D-gluconate The D-gluconate is phosphorylated by an ATP driven D-gluconate kinase resulting in a ADP, a hydrogen ion and a D-gluconate 6-phosphate. This compound can either join the Entner-Doudoroff pathway or be metabolized by a NADP dependent 6-phosphogluconate dehydrogenase resulting in a NADPH, a carbon dioxide and a D-ribulose 5-phosphate. The Entner-doudoroff pathway is dehydrated by a phosphogluconate dehydratase resulting in a water molecule and a 2-dehydro-3-deoxy-D-gluconate 6-phosphate. This compound then interacts with a 2-keto-3-deoxygluconate 6-phosphate aldolase resulting in a D-glyceraldehyde 3-phosphate and a pyruvic acid. The d-glyceraldehyde 3-phosphate is incorporated into a glycolysis while the pyruvic acid is decarboxylated into acetyl CoA